A KEGG organism pathway
Organism: Clostridium botulinum F 230613 (Prokaryotes > Bacteria > Clostridia > Clostridium)
Derived from the reference map by orthology, which does not show that the pathway is active here.

## Genes
- mfd (CBF_3726): transcription-repair coupling factor [K03723; EC 5.6.2.4]
- CBF_3553: excinuclease ABC, [K03701]
- uvrB (CBF_3554): excinuclease ABC, [K03702]
- CBF_3335: GIY-YIG domain protein [K03703]
- uvrC (CBF_3547): excinuclease ABC, [K03703]

Name of this pathway: Nucleotide excision repair - Clostridium botulinum F 230613
KEGG pathway cbm03420
Class: Genetic Information Processing > Replication and repair

Nucleotide excision repair (NER) is a mechanism to recognize and repair bulky DNA damage caused by compounds, environmental carcinogens, and exposure to UV-light. In humans hereditary defects in the NER pathway are linked to at least three diseases: xeroderma pigmentosum (XP), Cockayne syndrome (CS), and trichothiodystrophy (TTD). The repair of damaged DNA involves at least 30 polypeptides within two different sub-pathways of NER known as transcription-coupled repair (TCR-NER) and global genome repair (GGR-NER). TCR refers to the expedited repair of lesions located in the actively transcribed strand of genes by RNA polymerase II (RNAP II). In GGR-NER the first step of damage recognition involves XPC-hHR23B complex together with XPE complex (in prokaryotes, uvrAB complex). The following steps of GGR-NER and TCR-NER are similar.

## Related pathways
- RNA polymerase
